Organism: Rattus norvegicus
Category: Metabolite Pathway / Metabolic
Propagated by homology from SMP0020887

Summary:
A triglyceride (TG, triacylglycerol, TAG, or triacylglyceride) is an ester derived from glycerol and three fatty acids. Triglycerides are the main constituents of body fat in humans and other animals, as well as vegetable fat. They are also present in the blood to enable the bidirectional transference of adipose fat and blood glucose from the liver, and are a major component of human skin oils. (Wikipedia) De novo biosynthesis of triglycerides is also known as the phosphatidic acid pathway, and it is mainly associated with the liver and adipose tissue. All membrane-localized enzymes are coloured dark green in the image. First, dihydroxyacetone phosphate (or glycerone phosphate) from glycolysis is used by the cytosolic enzyme glycerol-3-phosphate dehydrogenase [NAD(+)] to synthesize sn-glycerol 3-phosphate. Second, the mitochondrial outer membrane enzyme glycerol-3-phosphate acyltransferase esterifies an acyl-group to the sn-1 position of sn-glycerol 3-phosphate to form 1-acyl-sn-glycerol 3-phosphate (lysophosphatidic acid or LPA). The next three steps are localized to the endoplasmic reticulum membrane. The enzyme 1-acyl-sn-glycerol-3-phosphate acyltransferase converts LPA into phosphatidic acid (1,2-diacyl-sn-glycerol 3-phosphate) by esterifying an acyl-group to the sn-2 position of the glycerol backbone. Next, magnesium-dependent phosphatidate phosphatase catalyzes the conversion of phosphatidic acid into diacylglycerol. Last, the enzyme diacylglycerol O-acyltransferase synthesizes triacylglycerol from diacylglycerol and a fatty acyl-CoA.

Reactions among these elements:
1. Dihydroxyacetone phosphate + NADH => Glycerol 3-phosphate + NAD; catalysed by Glycerol-3-phosphate dehydrogenase [NAD(+)], cytoplasmic
2. Myristoleoyl-CoA + Glycerol 3-phosphate => Coenzyme A + LysoPA(14:1(9Z)/0:0); catalysed by Glycerol-3-phosphate acyltransferase (Gpat2)
3. LysoPA(14:1(9Z)/0:0) + Meadoyl-CoA => Coenzyme A + PA(14:1(9Z)/20:3(5Z,8Z,11Z)); catalysed by 1-Acyl-sn-glycerol-3-phosphate acyltransferase
4. PA(14:1(9Z)/20:3(5Z,8Z,11Z)) + Water => DG(14:1(9Z)/20:3(5Z,8Z,11Z)/0:0) + Phosphate; catalysed by Phosphatidate phosphatase
5. DG(14:1(9Z)/20:3(5Z,8Z,11Z)/0:0) + Linoleoyl-CoA => TG(14:1(9Z)/20:3(5Z,8Z,11Z)/18:2(9Z,12Z)) + Coenzyme A; catalysed by Diacylglycerol O-acyltransferase

Proteins:
Glycerol-3-phosphate dehydrogenase [NAD(+)], cytoplasmic (Gpd1, Q5I0F4)

Metabolites:
Coenzyme A; DG(14:1(9Z)/20:3(5Z,8Z,11Z)/0:0); Dihydroxyacetone phosphate; Glycerol 3-phosphate; Hydrogen Ion; Linoleoyl-CoA; LysoPA(14:1(9Z)/0:0); Meadoyl-CoA; Myristoleoyl-CoA; NAD; NADH; PA(14:1(9Z)/20:3(5Z,8Z,11Z)); Phosphate; TG(14:1(9Z)/20:3(5Z,8Z,11Z)/18:2(9Z,12Z)); Water

References:
PMID 15057822, PMID 22673903

Pathway: De Novo Triacylglycerol Biosynthesis TG(14:1(9Z)/20:3(5Z,8Z,11Z)/18:2(9Z,12Z)) (SMP0170539, PW172208)